# Metabolic pathways - Mycobacterium adipatum (part 1 of 9)
KEGG pathway madi01100
Organism: Mycobacterium adipatum (Prokaryotes > Bacteria > Actinomycetota > Mycobacterium)
Derived from the reference map by orthology, which does not show that the pathway is active here.
Only part of this genome's gene assignments is listed here.
Class: Pathway map

## beta-Oxidation (module M00087, complete in this genome)
(1) Palmitoyl-CoA <=> trans-Hexadec-2-enoyl-CoA. Palmitoyl-CoA + FAD <=> trans-Hexadec-2-enoyl-CoA + FADH2 (R01279, EC 1.3.3.6, 1.3.8.7, 1.3.8.8). Catalysed by acyl-CoA oxidase: A7U43_12870; acyl-CoA dehydrogenase: A7U43_01140, A7U43_02170, A7U43_02285, A7U43_05725, A7U43_11255, A7U43_11275, A7U43_11300, A7U43_18200, A7U43_22160, A7U43_22215, A7U43_24355; long-chain-acyl-CoA dehydrogenase: A7U43_05775, A7U43_09525, A7U43_14835, A7U43_18745.
(2) trans-Hexadec-2-enoyl-CoA <=> (S)-3-Hydroxyhexadecanoyl-CoA. (S)-3-Hydroxyhexadecanoyl-CoA <=> trans-Hexadec-2-enoyl-CoA + H2O (R04738, EC 4.2.1.17). Catalysed by enoyl-CoA hydratase: A7U43_09125, A7U43_11730, A7U43_17395, A7U43_20660; 3-hydroxyacyl-CoA dehydrogenase / enoyl-CoA hydratase / 3-hydroxybutyryl-CoA epimerase: A7U43_07950.
(3) (S)-3-Hydroxyhexadecanoyl-CoA <=> 3-Oxopalmitoyl-CoA. (S)-3-Hydroxyhexadecanoyl-CoA + NAD+ <=> 3-Oxopalmitoyl-CoA + NADH + H+ (R04737, EC 1.1.1.35). Catalysed by 3-hydroxyacyl-CoA dehydrogenase / enoyl-CoA hydratase / 3-hydroxybutyryl-CoA epimerase: A7U43_07950.
(4) 3-Oxopalmitoyl-CoA <=> Tetradecanoyl-CoA + Acetyl-CoA. Tetradecanoyl-CoA + Acetyl-CoA <=> CoA + 3-Oxopalmitoyl-CoA (R03991, EC 2.3.1.16). Catalysed by acetyl-CoA acyltransferase: A7U43_02185, A7U43_06775, A7U43_06890, A7U43_09070, A7U43_09515, A7U43_11270, A7U43_17940, A7U43_19190.
(5) Tetradecanoyl-CoA <=> trans-Tetradec-2-enoyl-CoA. Tetradecanoyl-CoA + FAD <=> trans-Tetradec-2-enoyl-CoA + FADH2 (R03990, EC 1.3.3.6, 1.3.8.7, 1.3.8.8). Catalysed by acyl-CoA oxidase: A7U43_12870; acyl-CoA dehydrogenase: A7U43_01140, A7U43_02170, A7U43_02285, A7U43_05725, A7U43_11255, A7U43_11275, A7U43_11300, A7U43_18200, A7U43_22160, A7U43_22215, A7U43_24355; long-chain-acyl-CoA dehydrogenase: A7U43_05775, A7U43_09525, A7U43_14835, A7U43_18745.
(6) trans-Tetradec-2-enoyl-CoA <=> (S)-3-Hydroxytetradecanoyl-CoA. (S)-3-Hydroxytetradecanoyl-CoA <=> trans-Tetradec-2-enoyl-CoA + H2O (R04740, EC 4.2.1.17). Catalysed by enoyl-CoA hydratase: A7U43_09125, A7U43_11730, A7U43_17395, A7U43_20660; 3-hydroxyacyl-CoA dehydrogenase / enoyl-CoA hydratase / 3-hydroxybutyryl-CoA epimerase: A7U43_07950.
(7) (S)-3-Hydroxytetradecanoyl-CoA <=> 3-Oxotetradecanoyl-CoA. (S)-3-Hydroxytetradecanoyl-CoA + NAD+ <=> 3-Oxotetradecanoyl-CoA + NADH (R04739, EC 1.1.1.35). Catalysed by 3-hydroxyacyl-CoA dehydrogenase / enoyl-CoA hydratase / 3-hydroxybutyryl-CoA epimerase: A7U43_07950.
(8) 3-Oxotetradecanoyl-CoA <=> Lauroyl-CoA + Acetyl-CoA. Lauroyl-CoA + Acetyl-CoA <=> CoA + 3-Oxotetradecanoyl-CoA (R03858, EC 2.3.1.16). Catalysed by acetyl-CoA acyltransferase: A7U43_02185, A7U43_06775, A7U43_06890, A7U43_09070, A7U43_09515, A7U43_11270, A7U43_17940, A7U43_19190.
(9) Lauroyl-CoA <=> 2-trans-Dodecenoyl-CoA. Lauroyl-CoA + FAD <=> 2-trans-Dodecenoyl-CoA + FADH2 (R03857, EC 1.3.3.6, 1.3.8.7, 1.3.8.8). Catalysed by acyl-CoA oxidase: A7U43_12870; acyl-CoA dehydrogenase: A7U43_01140, A7U43_02170, A7U43_02285, A7U43_05725, A7U43_11255, A7U43_11275, A7U43_11300, A7U43_18200, A7U43_22160, A7U43_22215, A7U43_24355; long-chain-acyl-CoA dehydrogenase: A7U43_05775, A7U43_09525, A7U43_14835, A7U43_18745.
(10) 2-trans-Dodecenoyl-CoA <=> (S)-3-Hydroxydodecanoyl-CoA. (S)-3-Hydroxydodecanoyl-CoA <=> 2-trans-Dodecenoyl-CoA + H2O (R04170, EC 4.2.1.17). Catalysed by enoyl-CoA hydratase: A7U43_09125, A7U43_11730, A7U43_17395, A7U43_20660; 3-hydroxyacyl-CoA dehydrogenase / enoyl-CoA hydratase / 3-hydroxybutyryl-CoA epimerase: A7U43_07950.
(11) (S)-3-Hydroxydodecanoyl-CoA <=> 3-Oxododecanoyl-CoA. (S)-3-Hydroxydodecanoyl-CoA + NAD+ <=> 3-Oxododecanoyl-CoA + NADH + H+ (R04741, EC 1.1.1.35). Catalysed by 3-hydroxyacyl-CoA dehydrogenase / enoyl-CoA hydratase / 3-hydroxybutyryl-CoA epimerase: A7U43_07950.
(12) 3-Oxododecanoyl-CoA <=> Decanoyl-CoA + Acetyl-CoA. Decanoyl-CoA + Acetyl-CoA <=> CoA + 3-Oxododecanoyl-CoA (R04742, EC 2.3.1.16). Catalysed by acetyl-CoA acyltransferase: A7U43_02185, A7U43_06775, A7U43_06890, A7U43_09070, A7U43_09515, A7U43_11270, A7U43_17940, A7U43_19190.
(13) Decanoyl-CoA <=> trans-Dec-2-enoyl-CoA. Decanoyl-CoA + FAD <=> trans-Dec-2-enoyl-CoA + FADH2 (R04754, EC 1.3.3.6, 1.3.8.7, 1.3.8.8). Catalysed by acyl-CoA oxidase: A7U43_12870; acyl-CoA dehydrogenase: A7U43_01140, A7U43_02170, A7U43_02285, A7U43_05725, A7U43_11255, A7U43_11275, A7U43_11300, A7U43_18200, A7U43_22160, A7U43_22215, A7U43_24355; long-chain-acyl-CoA dehydrogenase: A7U43_05775, A7U43_09525, A7U43_14835, A7U43_18745.
(14) trans-Dec-2-enoyl-CoA <=> (S)-Hydroxydecanoyl-CoA. (S)-Hydroxydecanoyl-CoA <=> trans-Dec-2-enoyl-CoA + H2O (R04744, EC 4.2.1.17). Catalysed by enoyl-CoA hydratase: A7U43_09125, A7U43_11730, A7U43_17395, A7U43_20660; 3-hydroxyacyl-CoA dehydrogenase / enoyl-CoA hydratase / 3-hydroxybutyryl-CoA epimerase: A7U43_07950.
(15) (S)-Hydroxydecanoyl-CoA <=> 3-Oxodecanoyl-CoA. Reaction R04743.
(16) 3-Oxodecanoyl-CoA <=> Octanoyl-CoA + Acetyl-CoA. Octanoyl-CoA + Acetyl-CoA <=> CoA + 3-Oxodecanoyl-CoA (R03778, EC 2.3.1.16). Catalysed by acetyl-CoA acyltransferase: A7U43_02185, A7U43_06775, A7U43_06890, A7U43_09070, A7U43_09515, A7U43_11270, A7U43_17940, A7U43_19190.
(17) Octanoyl-CoA <=> trans-Oct-2-enoyl-CoA. Octanoyl-CoA + FAD <=> trans-Oct-2-enoyl-CoA + FADH2 (R03777, EC 1.3.3.6, 1.3.8.7, 1.3.8.8). Catalysed by acyl-CoA oxidase: A7U43_12870; acyl-CoA dehydrogenase: A7U43_01140, A7U43_02170, A7U43_02285, A7U43_05725, A7U43_11255, A7U43_11275, A7U43_11300, A7U43_18200, A7U43_22160, A7U43_22215, A7U43_24355; long-chain-acyl-CoA dehydrogenase: A7U43_05775, A7U43_09525, A7U43_14835, A7U43_18745.
(18) trans-Oct-2-enoyl-CoA <=> (S)-3-Hydroxyoctanoyl-CoA. (S)-3-Hydroxyoctanoyl-CoA <=> trans-Oct-2-enoyl-CoA + H2O (R04746, EC 4.2.1.17). Catalysed by enoyl-CoA hydratase: A7U43_09125, A7U43_11730, A7U43_17395, A7U43_20660; 3-hydroxyacyl-CoA dehydrogenase / enoyl-CoA hydratase / 3-hydroxybutyryl-CoA epimerase: A7U43_07950.
(19) (S)-3-Hydroxyoctanoyl-CoA <=> 3-Oxooctanoyl-CoA. (S)-3-Hydroxyoctanoyl-CoA + NAD+ <=> 3-Oxooctanoyl-CoA + NADH + H+ (R04745, EC 1.1.1.35). Catalysed by 3-hydroxyacyl-CoA dehydrogenase / enoyl-CoA hydratase / 3-hydroxybutyryl-CoA epimerase: A7U43_07950.
(20) 3-Oxooctanoyl-CoA <=> Hexanoyl-CoA + Acetyl-CoA. Hexanoyl-CoA + Acetyl-CoA <=> CoA + 3-Oxooctanoyl-CoA (R04747, EC 2.3.1.16). Catalysed by acetyl-CoA acyltransferase: A7U43_02185, A7U43_06775, A7U43_06890, A7U43_09070, A7U43_09515, A7U43_11270, A7U43_17940, A7U43_19190.
(21) Hexanoyl-CoA <=> trans-Hex-2-enoyl-CoA. Hexanoyl-CoA + FAD <=> trans-Hex-2-enoyl-CoA + FADH2 (R04751, EC 1.3.3.6, 1.3.8.7, 1.3.8.8). Catalysed by acyl-CoA oxidase: A7U43_12870; acyl-CoA dehydrogenase: A7U43_01140, A7U43_02170, A7U43_02285, A7U43_05725, A7U43_11255, A7U43_11275, A7U43_11300, A7U43_18200, A7U43_22160, A7U43_22215, A7U43_24355; long-chain-acyl-CoA dehydrogenase: A7U43_05775, A7U43_09525, A7U43_14835, A7U43_18745.
(22) trans-Hex-2-enoyl-CoA <=> (S)-Hydroxyhexanoyl-CoA. (S)-Hydroxyhexanoyl-CoA <=> trans-Hex-2-enoyl-CoA + H2O (R04749, EC 4.2.1.17). Catalysed by enoyl-CoA hydratase: A7U43_09125, A7U43_11730, A7U43_17395, A7U43_20660; 3-hydroxyacyl-CoA dehydrogenase / enoyl-CoA hydratase / 3-hydroxybutyryl-CoA epimerase: A7U43_07950.
(23) (S)-Hydroxyhexanoyl-CoA <=> 3-Oxohexanoyl-CoA. (S)-Hydroxyhexanoyl-CoA + NAD+ <=> 3-Oxohexanoyl-CoA + NADH + H+ (R04748, EC 1.1.1.35). Catalysed by 3-hydroxyacyl-CoA dehydrogenase / enoyl-CoA hydratase / 3-hydroxybutyryl-CoA epimerase: A7U43_07950.
(24) 3-Oxohexanoyl-CoA <=> Butanoyl-CoA + Acetyl-CoA. Acetyl-CoA + Butanoyl-CoA <=> CoA + 3-Oxohexanoyl-CoA (R01177, EC 2.3.1.16, 2.3.1.9). Catalysed by acetyl-CoA C-acetyltransferase: A7U43_01025, A7U43_05675, A7U43_07065, A7U43_07945, A7U43_08430, A7U43_09150, A7U43_10805, A7U43_11065, A7U43_15300, A7U43_21185, A7U43_21285, A7U43_22705, A7U43_24440, A7U43_27805; acetyl-CoA acyltransferase: A7U43_02185, A7U43_06775, A7U43_06890, A7U43_09070, A7U43_09515, A7U43_11270, A7U43_17940, A7U43_19190.
(25) Butanoyl-CoA <=> Crotonoyl-CoA. Butanoyl-CoA + FAD <=> FADH2 + Crotonoyl-CoA (R01175, EC 1.3.3.6, 1.3.8.7). Catalysed by acyl-CoA oxidase: A7U43_12870; acyl-CoA dehydrogenase: A7U43_01140, A7U43_02170, A7U43_02285, A7U43_05725, A7U43_11255, A7U43_11275, A7U43_11300, A7U43_18200, A7U43_22160, A7U43_22215, A7U43_24355.
(26) Crotonoyl-CoA <=> (S)-3-Hydroxybutanoyl-CoA. (S)-3-Hydroxybutanoyl-CoA <=> Crotonoyl-CoA + H2O (R03026, EC 4.2.1.17). Catalysed by enoyl-CoA hydratase: A7U43_09125, A7U43_11730, A7U43_17395, A7U43_20660; 3-hydroxyacyl-CoA dehydrogenase / enoyl-CoA hydratase / 3-hydroxybutyryl-CoA epimerase: A7U43_07950.
(27) (S)-3-Hydroxybutanoyl-CoA <=> Acetoacetyl-CoA. (S)-3-Hydroxybutanoyl-CoA + NAD+ <=> Acetoacetyl-CoA + NADH + H+ (R01975, EC 1.1.1.35). Catalysed by 3-hydroxyacyl-CoA dehydrogenase / enoyl-CoA hydratase / 3-hydroxybutyryl-CoA epimerase: A7U43_07950.
(28) Acetoacetyl-CoA <=> Acetyl-CoA. 2 Acetyl-CoA <=> CoA + Acetoacetyl-CoA (R00238, EC 2.3.1.16, 2.3.1.9). Catalysed by acetyl-CoA C-acetyltransferase: A7U43_01025, A7U43_05675, A7U43_07065, A7U43_07945, A7U43_08430, A7U43_09150, A7U43_10805, A7U43_11065, A7U43_15300, A7U43_21185, A7U43_21285, A7U43_22705, A7U43_24440, A7U43_27805; acetyl-CoA acyltransferase: A7U43_02185, A7U43_06775, A7U43_06890, A7U43_09070, A7U43_09515, A7U43_11270, A7U43_17940, A7U43_19190.

## Tetrahydrofolate biosynthesis, GTP => THF (module M00126, complete in this genome)
(1) GTP <=> Formamidopyrimidine nucleoside triphosphate. GTP + H2O <=> Formamidopyrimidine nucleoside triphosphate (R00428, EC 3.5.4.16). Catalysed by GTP cyclohydrolase IA: A7U43_06330.
(2) Formamidopyrimidine nucleoside triphosphate <=> 2,5-Diaminopyrimidine nucleoside triphosphate. Formamidopyrimidine nucleoside triphosphate + H2O <=> 2,5-Diaminopyrimidine nucleoside triphosphate + Formate (R05046, EC 3.5.4.16). Catalysed by GTP cyclohydrolase IA: A7U43_06330.
(3) 2,5-Diaminopyrimidine nucleoside triphosphate <=> 2,5-Diamino-6-(5'-triphosphoryl-3',4'-trihydroxy-2'-oxopentyl)-amino-4-oxopyrimidine (R05048, EC 3.5.4.16). Catalysed by GTP cyclohydrolase IA: A7U43_06330.
(4) 2,5-Diamino-6-(5'-triphosphoryl-3',4'-trihydroxy-2'-oxopentyl)-amino-4-oxopyrimidine <=> 7,8-Dihydroneopterin 3'-triphosphate. 7,8-Dihydroneopterin 3'-triphosphate + H2O <=> 2,5-Diamino-6-(5'-triphosphoryl-3',4'-trihydroxy-2'-oxopentyl)-amino-4-oxopyrimidine (R04639, EC 3.5.4.16). Catalysed by GTP cyclohydrolase IA: A7U43_06330.
(5) 7,8-Dihydroneopterin 3'-triphosphate <=> Dihydroneopterin phosphate. Reaction R04638.
(6) Dihydroneopterin phosphate <=> 7,8-Dihydroneopterin. Reaction R04621.
* Alternative to steps 5-6: 7,8-Dihydroneopterin 3'-triphosphate <=> 7,8-Dihydroneopterin. 7,8-Dihydroneopterin 3'-triphosphate + 3 H2O <=> 7,8-Dihydroneopterin + 3 Orthophosphate (R04620, EC 3.1.3.1). Catalysed by alkaline phosphatase: A7U43_16375; alkaline phosphatase D: A7U43_06195.
(7) 7,8-Dihydroneopterin <=> 6-(Hydroxymethyl)-7,8-dihydropterin. 7,8-Dihydroneopterin <=> Glycolaldehyde + 6-(Hydroxymethyl)-7,8-dihydropterin (R03504, EC 4.1.2.25). Catalysed by 7,8-dihydroneopterin aldolase/epimerase/oxygenase: A7U43_06340.
(8) 6-(Hydroxymethyl)-7,8-dihydropterin <=> 6-Hydroxymethyl-7,8-dihydropterin diphosphate. ATP + 6-(Hydroxymethyl)-7,8-dihydropterin <=> AMP + 6-Hydroxymethyl-7,8-dihydropterin diphosphate (R03503, EC 2.7.6.3). Catalysed by 2-amino-4-hydroxy-6-hydroxymethyldihydropteridine diphosphokinase: A7U43_06345.
(9) From the product of step 7: 6-(Hydroxymethyl)-7,8-dihydropterin <=> Dihydropteroate. 6-(Hydroxymethyl)-7,8-dihydropterin + 4-Aminobenzoate <=> Dihydropteroate + H2O (R03066, EC 2.5.1.15). Catalysed by dihydropteroate synthase: A7U43_06335.
(10) From the product of step 8: 6-Hydroxymethyl-7,8-dihydropterin diphosphate <=> Dihydropteroate. 6-Hydroxymethyl-7,8-dihydropterin diphosphate + 4-Aminobenzoate <=> Diphosphate + Dihydropteroate (R03067, EC 2.5.1.15). Catalysed by dihydropteroate synthase: A7U43_06335.
(11) Dihydropteroate <=> Dihydrofolate. ATP + Dihydropteroate + L-Glutamate <=> ADP + Orthophosphate + Dihydrofolate (R02237, EC 6.3.2.12, 6.3.2.17). Catalysed by dihydrofolate synthase / folylpolyglutamate synthase: A7U43_12275.
(12) Dihydrofolate <=> Tetrahydrofolate. Tetrahydrofolate + NAD+ <=> Dihydrofolate + NADH + H+ (R00936, EC 1.5.1.3). Catalysed by dihydrofolate reductase: A7U43_18975. Alternatively: Tetrahydrofolate + NADP+ <=> Dihydrofolate + NADPH + H+ (R00939, EC 1.5.1.3). Catalysed by dihydrofolate reductase: A7U43_18975.

## De novo purine biosynthesis, PRPP + glutamine => IMP (module M00048, complete in this genome)
(1) 5-Phospho-alpha-D-ribose 1-diphosphate + L-Glutamine <=> 5-Phosphoribosylamine. 5-Phosphoribosylamine + Diphosphate + L-Glutamate <=> L-Glutamine + 5-Phospho-alpha-D-ribose 1-diphosphate + H2O (R01072, EC 2.4.2.14). Catalysed by amidophosphoribosyltransferase: A7U43_07570.
(2) 5-Phosphoribosylamine <=> 5'-Phosphoribosylglycinamide. ATP + 5-Phosphoribosylamine + Glycine <=> ADP + Orthophosphate + 5'-Phosphoribosylglycinamide (R04144, EC 6.3.4.13). Catalysed by phosphoribosylamine---glycine ligase: A7U43_07420.
(3) 5'-Phosphoribosylglycinamide <=> 5'-Phosphoribosyl-N-formylglycinamide. 10-Formyltetrahydrofolate + 5'-Phosphoribosylglycinamide <=> Tetrahydrofolate + 5'-Phosphoribosyl-N-formylglycinamide (R04325, EC 2.1.2.2). Catalysed by phosphoribosylglycinamide formyltransferase 1: A7U43_24410. Alternatively: Formate + ATP + 5'-Phosphoribosylglycinamide <=> ADP + Orthophosphate + 5'-Phosphoribosyl-N-formylglycinamide (R06974, EC 6.3.1.21). Catalysed by phosphoribosylglycinamide formyltransferase 2: A7U43_09145, A7U43_27165.
(4) 5'-Phosphoribosyl-N-formylglycinamide <=> 2-(Formamido)-N1-(5'-phosphoribosyl)acetamidine. ATP + 5'-Phosphoribosyl-N-formylglycinamide + L-Glutamine + H2O <=> ADP + Orthophosphate + 2-(Formamido)-N1-(5'-phosphoribosyl)acetamidine + L-Glutamate (R04463, EC 6.3.5.3). Catalysed by phosphoribosylformylglycinamidine synthase subunit PurS: A7U43_07500; phosphoribosylformylglycinamidine synthase subunit PurQ / glutaminase: A7U43_07505; phosphoribosylformylglycinamidine synthase subunit PurL: A7U43_07540.
(5) 2-(Formamido)-N1-(5'-phosphoribosyl)acetamidine <=> Aminoimidazole ribotide. ATP + 2-(Formamido)-N1-(5'-phosphoribosyl)acetamidine <=> ADP + Orthophosphate + Aminoimidazole ribotide (R04208, EC 6.3.3.1). Catalysed by phosphoribosylformylglycinamidine cyclo-ligase: A7U43_07585.
(6) Aminoimidazole ribotide <=> 5-Carboxyamino-1-(5-phospho-D-ribosyl)imidazole. ATP + Aminoimidazole ribotide + HCO3- <=> ADP + Orthophosphate + 5-Carboxyamino-1-(5-phospho-D-ribosyl)imidazole (R07404, EC 6.3.4.18). Catalysed by 5-(carboxyamino)imidazole ribonucleotide synthase: A7U43_23115.
(7) 5-Carboxyamino-1-(5-phospho-D-ribosyl)imidazole <=> 1-(5-Phospho-D-ribosyl)-5-amino-4-imidazolecarboxylate (R07405, EC 5.4.99.18). Catalysed by 5-(carboxyamino)imidazole ribonucleotide mutase: A7U43_23110.
(8) 1-(5-Phospho-D-ribosyl)-5-amino-4-imidazolecarboxylate <=> 1-(5'-Phosphoribosyl)-5-amino-4-(N-succinocarboxamide)-imidazole. ATP + 1-(5-Phospho-D-ribosyl)-5-amino-4-imidazolecarboxylate + L-Aspartate <=> ADP + Orthophosphate + 1-(5'-Phosphoribosyl)-5-amino-4-(N-succinocarboxamide)-imidazole (R04591, EC 6.3.2.6). Catalysed by phosphoribosylaminoimidazole-succinocarboxamide synthase: A7U43_07460.
(9) 1-(5'-Phosphoribosyl)-5-amino-4-(N-succinocarboxamide)-imidazole <=> 1-(5'-Phosphoribosyl)-5-amino-4-imidazolecarboxamide. 1-(5'-Phosphoribosyl)-5-amino-4-(N-succinocarboxamide)-imidazole <=> Fumarate + 1-(5'-Phosphoribosyl)-5-amino-4-imidazolecarboxamide (R04559, EC 4.3.2.2). Catalysed by adenylosuccinate lyase: A7U43_07440.
(10) 1-(5'-Phosphoribosyl)-5-amino-4-imidazolecarboxamide <=> 1-(5'-Phosphoribosyl)-5-formamido-4-imidazolecarboxamide. 10-Formyltetrahydrofolate + 1-(5'-Phosphoribosyl)-5-amino-4-imidazolecarboxamide <=> Tetrahydrofolate + 1-(5'-Phosphoribosyl)-5-formamido-4-imidazolecarboxamide (R04560, EC 2.1.2.3). Catalysed by phosphoribosylaminoimidazolecarboxamide formyltransferase / IMP cyclohydrolase: A7U43_24405.
(11) 1-(5'-Phosphoribosyl)-5-formamido-4-imidazolecarboxamide <=> IMP. IMP + H2O <=> 1-(5'-Phosphoribosyl)-5-formamido-4-imidazolecarboxamide (R01127, EC 3.5.4.10). Catalysed by phosphoribosylaminoimidazolecarboxamide formyltransferase / IMP cyclohydrolase: A7U43_24405.

## Pentose phosphate pathway (Pentose phosphate cycle) (module M00004, complete in this genome)
(1) beta-D-Glucose 6-phosphate <=> D-Glucono-1,5-lactone 6-phosphate. beta-D-Glucose 6-phosphate + NADP+ <=> D-Glucono-1,5-lactone 6-phosphate + NADPH + H+ (R02736, EC 1.1.1.363, 1.1.1.49). Catalysed by glucose-6-phosphate 1-dehydrogenase: A7U43_00150, A7U43_07805, A7U43_17545. Alternatively: beta-D-Glucose 6-phosphate + NAD+ <=> D-Glucono-1,5-lactone 6-phosphate + NADH + H+ (R10907, EC 1.1.1.363). Catalysed by glucose-6-phosphate 1-dehydrogenase: A7U43_00150, A7U43_07805, A7U43_17545.
(2) D-Glucono-1,5-lactone 6-phosphate <=> 6-Phospho-D-gluconate. D-Glucono-1,5-lactone 6-phosphate + H2O <=> 6-Phospho-D-gluconate (R02035, EC 3.1.1.31). Catalysed by 6-phosphogluconolactonase: A7U43_17555.
(3) 6-Phospho-D-gluconate <=> D-Ribulose 5-phosphate. 6-Phospho-D-gluconate + NADP+ <=> D-Ribulose 5-phosphate + CO2 + NADPH + H+ (R01528, EC 1.1.1.44). Catalysed by 6-phosphogluconate dehydrogenase: A7U43_02725, A7U43_15200. Alternatively: 6-Phospho-D-gluconate + NAD+ <=> D-Ribulose 5-phosphate + CO2 + NADH + H+ (R10221, EC 1.1.1.343). Catalysed by 6-phosphogluconate dehydrogenase: A7U43_02725, A7U43_15200.
(4) D-Ribulose 5-phosphate <=> D-Xylulose 5-phosphate (R01529, EC 5.1.3.1). Catalysed by ribulose-phosphate 3-epimerase: A7U43_17700.
(5) From the product of step 3: D-Ribulose 5-phosphate <=> D-Ribose 5-phosphate. D-Ribose 5-phosphate <=> D-Ribulose 5-phosphate (R01056, EC 5.3.1.6). Catalysed by ribose 5-phosphate isomerase B: A7U43_11930.
(6) D-Ribose 5-phosphate + D-Xylulose 5-phosphate <=> Sedoheptulose 7-phosphate + D-Glyceraldehyde 3-phosphate. Sedoheptulose 7-phosphate + D-Glyceraldehyde 3-phosphate <=> D-Ribose 5-phosphate + D-Xylulose 5-phosphate (R01641, EC 2.2.1.1). Catalysed by transketolase: A7U43_17535.
(7) Sedoheptulose 7-phosphate + D-Glyceraldehyde 3-phosphate <=> D-Erythrose 4-phosphate + D-Fructose 6-phosphate (R08575, EC 2.2.1.2). Catalysed by transaldolase: A7U43_17540.
(8) D-Erythrose 4-phosphate + D-Xylulose 5-phosphate <=> D-Fructose 6-phosphate + D-Glyceraldehyde 3-phosphate. D-Fructose 6-phosphate + D-Glyceraldehyde 3-phosphate <=> D-Erythrose 4-phosphate + D-Xylulose 5-phosphate (R01067, EC 2.2.1.1). Catalysed by transketolase: A7U43_17535.
(9) D-Fructose 6-phosphate <=> alpha-D-Glucose 6-phosphate. alpha-D-Glucose 6-phosphate <=> D-Fructose 6-phosphate (R13199, EC 5.3.1.9). Catalysed by glucose-6-phosphate isomerase: A7U43_24485.
(10) alpha-D-Glucose 6-phosphate <=> beta-D-Glucose 6-phosphate (R02739, EC 5.3.1.9). Catalysed by glucose-6-phosphate isomerase: A7U43_24485.

## Valine/isoleucine biosynthesis, pyruvate => valine / 2-oxobutanoate => isoleucine (module M00019, complete in this genome)
(1) Pyruvate <=> (S)-2-Acetolactate. (S)-2-Acetolactate + CO2 <=> 2 Pyruvate (R00226, EC 2.2.1.6). Catalysed by acetolactate synthase I/II/III large subunit: A7U43_20450; acetolactate synthase I/III small subunit: A7U43_20445.
(2) (S)-2-Acetolactate <=> 3-Hydroxy-3-methyl-2-oxobutanoic acid (R05071, EC 1.1.1.86). Catalysed by ketol-acid reductoisomerase: A7U43_20440.
(3) 3-Hydroxy-3-methyl-2-oxobutanoic acid => (R)-2,3-Dihydroxy-3-methylbutanoate. (R)-2,3-Dihydroxy-3-methylbutanoate + NADP+ <=> 3-Hydroxy-3-methyl-2-oxobutanoic acid + NADPH + H+ (R04440, EC 1.1.1.86). Catalysed by ketol-acid reductoisomerase: A7U43_20440.
* Alternative to steps 2-3: (S)-2-Acetolactate => (R)-2,3-Dihydroxy-3-methylbutanoate. (R)-2,3-Dihydroxy-3-methylbutanoate + NADP+ <=> (S)-2-Acetolactate + NADPH + H+ (R04439, EC 1.1.1.86). Catalysed by ketol-acid reductoisomerase: A7U43_20440.
(4) (R)-2,3-Dihydroxy-3-methylbutanoate <=> 3-Methyl-2-oxobutanoic acid. (R)-2,3-Dihydroxy-3-methylbutanoate <=> 3-Methyl-2-oxobutanoic acid + H2O (R04441, EC 4.2.1.9). Catalysed by dihydroxy-acid dehydratase: A7U43_01370, A7U43_16900.
(5) 3-Methyl-2-oxobutanoic acid <=> L-Valine. L-Valine + 2-Oxoglutarate <=> 3-Methyl-2-oxobutanoic acid + L-Glutamate (R01214, EC 2.6.1.42). Catalysed by branched-chain amino acid aminotransferase: A7U43_13530, A7U43_27130.
(6) New starting compound: 2-Oxobutanoate <=> (S)-2-Aceto-2-hydroxybutanoate. Pyruvate + 2-Oxobutanoate <=> (S)-2-Aceto-2-hydroxybutanoate + CO2 (R08648, EC 2.2.1.6). Catalysed by acetolactate synthase I/II/III large subunit: A7U43_20450; acetolactate synthase I/III small subunit: A7U43_20445.
(7) (S)-2-Aceto-2-hydroxybutanoate <=> (R)-3-Hydroxy-3-methyl-2-oxopentanoate (R05069, EC 1.1.1.86). Catalysed by ketol-acid reductoisomerase: A7U43_20440.
(8) (R)-3-Hydroxy-3-methyl-2-oxopentanoate => (R)-2,3-Dihydroxy-3-methylpentanoate. (R)-2,3-Dihydroxy-3-methylpentanoate + NADP+ <=> (R)-3-Hydroxy-3-methyl-2-oxopentanoate + NADPH + H+ (R05068, EC 1.1.1.86). Catalysed by ketol-acid reductoisomerase: A7U43_20440.
(9) (R)-2,3-Dihydroxy-3-methylpentanoate <=> (S)-3-Methyl-2-oxopentanoic acid. (R)-2,3-Dihydroxy-3-methylpentanoate <=> (S)-3-Methyl-2-oxopentanoic acid + H2O (R05070, EC 4.2.1.9). Catalysed by dihydroxy-acid dehydratase: A7U43_01370, A7U43_16900.
(10) (S)-3-Methyl-2-oxopentanoic acid <=> L-Isoleucine. L-Isoleucine + 2-Oxoglutarate <=> (S)-3-Methyl-2-oxopentanoic acid + L-Glutamate (R02199, EC 2.6.1.42). Catalysed by branched-chain amino acid aminotransferase: A7U43_13530, A7U43_27130.

## Glycolysis (Embden-Meyerhof pathway), glucose => pyruvate (module M00001, complete in this genome)
(1) alpha-D-Glucose <=> alpha-D-Glucose 6-phosphate. ATP + alpha-D-Glucose <=> ADP + alpha-D-Glucose 6-phosphate (R01786, EC 2.7.1.2). Catalysed by glucokinase: A7U43_25510. Alternatively: Polyphosphate + alpha-D-Glucose <=> Polyphosphate + alpha-D-Glucose 6-phosphate (R02189, EC 2.7.1.63). Catalysed by polyphosphate glucokinase: A7U43_18635.
(2) alpha-D-Glucose 6-phosphate <=> D-Fructose 6-phosphate. Reaction R13199 (A7U43_24485), as in step 9 of module M00004.
(3) D-Fructose 6-phosphate <=> D-Fructose 1,6-bisphosphate. ATP + D-Fructose 6-phosphate <=> ADP + D-Fructose 1,6-bisphosphate (R00756, EC 2.7.1.11). Catalysed by 6-phosphofructokinase 2: A7U43_10465; ATP-dependent phosphofructokinase / diphosphate-dependent phosphofructokinase: A7U43_20490.
(4) D-Fructose 1,6-bisphosphate <=> Glycerone phosphate + D-Glyceraldehyde 3-phosphate (R01068, EC 4.1.2.13). Catalysed by fructose-bisphosphate aldolase, class II: A7U43_03505, A7U43_12445, A7U43_27300.
(5) Glycerone phosphate <=> D-Glyceraldehyde 3-phosphate. D-Glyceraldehyde 3-phosphate <=> Glycerone phosphate (R01015, EC 5.3.1.1). Catalysed by triosephosphate isomerase (TIM): A7U43_17590.
(6) D-Glyceraldehyde 3-phosphate <=> 3-Phospho-D-glyceroyl phosphate. D-Glyceraldehyde 3-phosphate + Orthophosphate + NAD+ <=> 3-Phospho-D-glyceroyl phosphate + NADH + H+ (R01061, EC 1.2.1.12). Catalysed by glyceraldehyde 3-phosphate dehydrogenase (phosphorylating): A7U43_17600.
(7) 3-Phospho-D-glyceroyl phosphate <=> 3-Phospho-D-glycerate. ATP + 3-Phospho-D-glycerate <=> ADP + 3-Phospho-D-glyceroyl phosphate (R01512, EC 2.7.2.3). Catalysed by phosphoglycerate kinase: pgk (A7U43_17595).
(8) 3-Phospho-D-glycerate <=> 2-Phospho-D-glycerate. 2-Phospho-D-glycerate <=> 3-Phospho-D-glycerate (R01518, EC 5.4.2.11). Catalysed by 2,3-bisphosphoglycerate-dependent phosphoglycerate mutase: A7U43_26480.
(9) 2-Phospho-D-glycerate <=> Phosphoenolpyruvate. 2-Phospho-D-glycerate <=> Phosphoenolpyruvate + H2O (R00658, EC 4.2.1.11). Catalysed by enolase 1/2/3: A7U43_23980.
(10) Phosphoenolpyruvate <=> Pyruvate. ATP + Pyruvate <=> ADP + Phosphoenolpyruvate (R00200, EC 2.7.1.40). Catalysed by pyruvate kinase: A7U43_13930, A7U43_17745.

## Histidine biosynthesis, PRPP => histidine (module M00026, complete in this genome)
(1) 5-Phospho-alpha-D-ribose 1-diphosphate <=> 1-(5-Phospho-D-ribosyl)-ATP. 1-(5-Phospho-D-ribosyl)-ATP + Diphosphate <=> ATP + 5-Phospho-alpha-D-ribose 1-diphosphate (R01071, EC 2.4.2.17). Catalysed by ATP phosphoribosyltransferase: A7U43_16780.
(2) 1-(5-Phospho-D-ribosyl)-ATP <=> Phosphoribosyl-AMP. 1-(5-Phospho-D-ribosyl)-ATP + H2O <=> Phosphoribosyl-AMP + Diphosphate (R04035, EC 3.6.1.31). Catalysed by phosphoribosyl-ATP pyrophosphohydrolase: A7U43_16785.
(3) Phosphoribosyl-AMP <=> 5-(5-Phospho-D-ribosylaminoformimino)-1-(5-phosphoribosyl)-imidazole-4-carboxamide. Phosphoribosyl-AMP + H2O <=> 5-(5-Phospho-D-ribosylaminoformimino)-1-(5-phosphoribosyl)-imidazole-4-carboxamide (R04037, EC 3.5.4.19). Catalysed by phosphoribosyl-AMP cyclohydrolase: A7U43_16990.
(4) 5-(5-Phospho-D-ribosylaminoformimino)-1-(5-phosphoribosyl)-imidazole-4-carboxamide <=> N-(5'-Phospho-D-1'-ribulosylformimino)-5-amino-1-(5''-phospho-D-ribosyl)-4-imidazolecarboxamide (R04640, EC 5.3.1.16). Catalysed by phosphoribosyl isomerase A: A7U43_17005.
(5) N-(5'-Phospho-D-1'-ribulosylformimino)-5-amino-1-(5''-phospho-D-ribosyl)-4-imidazolecarboxamide <=> D-erythro-1-(Imidazol-4-yl)glycerol 3-phosphate. N-(5'-Phospho-D-1'-ribulosylformimino)-5-amino-1-(5''-phospho-D-ribosyl)-4-imidazolecarboxamide + L-Glutamine <=> D-erythro-1-(Imidazol-4-yl)glycerol 3-phosphate + 1-(5'-Phosphoribosyl)-5-amino-4-imidazolecarboxamide + L-Glutamate (R04558, EC 4.3.2.10). Catalysed by imidazole glycerol-phosphate synthase subunit HisF: A7U43_16995; imidazole glycerol-phosphate synthase subunit HisH: A7U43_17010.
(6) D-erythro-1-(Imidazol-4-yl)glycerol 3-phosphate <=> 3-(Imidazol-4-yl)-2-oxopropyl phosphate. D-erythro-1-(Imidazol-4-yl)glycerol 3-phosphate <=> 3-(Imidazol-4-yl)-2-oxopropyl phosphate + H2O (R03457, EC 4.2.1.19). Catalysed by imidazoleglycerol-phosphate dehydratase: A7U43_17015.
(7) 3-(Imidazol-4-yl)-2-oxopropyl phosphate <=> L-Histidinol phosphate. L-Histidinol phosphate + 2-Oxoglutarate <=> 3-(Imidazol-4-yl)-2-oxopropyl phosphate + L-Glutamate (R03243, EC 2.6.1.9). Catalysed by histidinol-phosphate aminotransferase: A7U43_04985, A7U43_13335, A7U43_17020.
(8) L-Histidinol phosphate <=> L-Histidinol. L-Histidinol phosphate + H2O <=> L-Histidinol + Orthophosphate (R03013, EC 3.1.3.15). Catalysed by histidinol-phosphatase: A7U43_22150.
(9) L-Histidinol <=> L-Histidinal. L-Histidinol + NAD+ <=> L-Histidinal + NADH + H+ (R03012, EC 1.1.1.23). Catalysed by histidinol dehydrogenase: A7U43_17025.
(10) L-Histidinal <=> L-Histidine. L-Histidinal + H2O + NAD+ <=> L-Histidine + NADH + H+ (R01163, EC 1.1.1.23). Catalysed by histidinol dehydrogenase: A7U43_17025.

## Lysine biosynthesis, succinyl-DAP pathway, aspartate => lysine (module M00016, complete in this genome)
(1) L-Aspartate <=> 4-Phospho-L-aspartate. ATP + L-Aspartate <=> ADP + 4-Phospho-L-aspartate (R00480, EC 2.7.2.4). Catalysed by aspartate kinase: A7U43_05370.
(2) 4-Phospho-L-aspartate <=> L-Aspartate 4-semialdehyde. L-Aspartate 4-semialdehyde + Orthophosphate + NADP+ <=> 4-Phospho-L-aspartate + NADPH + H+ (R02291, EC 1.2.1.11). Catalysed by aspartate-semialdehyde dehydrogenase: A7U43_05375.
(3) L-Aspartate 4-semialdehyde <=> (2S,4S)-4-Hydroxy-2,3,4,5-tetrahydrodipicolinate. L-Aspartate 4-semialdehyde + Pyruvate <=> (2S,4S)-4-Hydroxy-2,3,4,5-tetrahydrodipicolinate + H2O (R10147, EC 4.3.3.7). Catalysed by 4-hydroxy-tetrahydrodipicolinate synthase: A7U43_18950, A7U43_22525.
(4) (2S,4S)-4-Hydroxy-2,3,4,5-tetrahydrodipicolinate <=> 2,3,4,5-Tetrahydrodipicolinate. 2,3,4,5-Tetrahydrodipicolinate + NAD+ + H2O <=> (2S,4S)-4-Hydroxy-2,3,4,5-tetrahydrodipicolinate + NADH + H+ (R04198, EC 1.17.1.8). Catalysed by 4-hydroxy-tetrahydrodipicolinate reductase: A7U43_00465, A7U43_19005. Alternatively: 2,3,4,5-Tetrahydrodipicolinate + NADP+ + H2O <=> (2S,4S)-4-Hydroxy-2,3,4,5-tetrahydrodipicolinate + NADPH + H+ (R04199, EC 1.17.1.8). Catalysed by 4-hydroxy-tetrahydrodipicolinate reductase: A7U43_00465, A7U43_19005.
(5) 2,3,4,5-Tetrahydrodipicolinate <=> N-Succinyl-2-L-amino-6-oxoheptanedioate. Succinyl-CoA + 2,3,4,5-Tetrahydrodipicolinate + H2O <=> CoA + N-Succinyl-2-L-amino-6-oxoheptanedioate (R04365, EC 2.3.1.117). Catalysed by 2,3,4,5-tetrahydropyridine-2,6-dicarboxylate N-succinyltransferase: A7U43_09855.
(6) N-Succinyl-2-L-amino-6-oxoheptanedioate <=> N-Succinyl-LL-2,6-diaminoheptanedioate. N-Succinyl-LL-2,6-diaminoheptanedioate + 2-Oxoglutarate <=> N-Succinyl-2-L-amino-6-oxoheptanedioate + L-Glutamate (R04475, EC 2.6.1.17). Catalysed by acetylornithine/N-succinyldiaminopimelate aminotransferase: A7U43_14425; N-succinyldiaminopimelate aminotransferase: A7U43_07855.
